Valine, leucine and isoleucine degradation in Bacteroidales bacterium UBA4298
Subsystem of 1950563.0 (lanl/friendlyNets), a genome-scale metabolic model of Bacteroidales bacterium UBA4298. It holds 18 reactions and 11 genes.
The model file names no subsystems; reactions are grouped by the subsystem or pathway that their identifiers have in BiGG, VMH, KEGG or MetaCyc, so a group may be only a fragment of its pathway.

- Propionyl-CoA + ATP + H2CO3 => D-methylmalonyl-CoA + ADP + Phosphate + H+ in the cytosol. Propanoyl-CoA:carbon-dioxide ligase (ADP-forming) (EC 6.4.1.3), encoded by MDA3823438.1 or MDA3823136.1.
- L-methylmalonyl-CoA <=> D-methylmalonyl-CoA in the cytosol. Methylmalonyl-CoA epimerase (EC 5.1.99.1), encoded by MDA3823480.1.
- Dihydrolipoamide + Isobutyryl-CoA <=> CoA + S-(2-Methylpropionyl)-dihydrolipoamide in the cytosol. 2-methylpropanoyl-CoA:enzyme N6-(dihydrolipoyl)lysine S-(2-methylpropanoyl)transferase (EC 2.3.1.168), encoded by MDA3823079.1.
- Lipoamide + 2-Methyl-1-hydroxypropyl-TPP <=> TPP + S-(2-Methylpropionyl)-dihydrolipoamide in the cytosol. rxn07431 (EC 1.2.4.4), encoded by MDA3822475.1 and MDA3822475.1.
- 3MOP + TPP + H+ => 2-Methyl-1-hydroxybutyl-TPP + CO2 in the cytosol. rxn07434 (EC 1.2.4.4), encoded by MDA3822475.1 and MDA3822475.1.
- Lipoamide + 2-Methyl-1-hydroxybutyl-TPP <=> S-(2-Methylbutanoyl)-dihydrolipoamide-E + TPP in the cytosol. rxn07435 (EC 1.2.4.4), encoded by MDA3822475.1 and MDA3822475.1.
- 3-Methyl-1-hydroxybutyl-TPP + Lipoamide <=> S-(3-Methylbutanoyl)-dihydrolipoamide-E + TPP in the cytosol. rxn07433 (EC 1.2.4.4), encoded by MDA3822475.1 and MDA3822475.1.
- TPP + H+ + 3-Methyl-2-oxobutanoate => CO2 + 2-Methyl-1-hydroxypropyl-TPP in the cytosol. rxn07430 (EC 1.2.4.4), encoded by MDA3822475.1 and MDA3822475.1.
- TPP + H+ + 4MOP => CO2 + 3-Methyl-1-hydroxybutyl-TPP in the cytosol. rxn07432 (EC 1.2.4.4), encoded by MDA3822475.1 and MDA3822475.1.
- Isovaleryl-CoA + Dihydrolipoamide <=> CoA + S-(3-Methylbutanoyl)-dihydrolipoamide-E in the cytosol. 3-methylbutanoyl-CoA:enzyme N6-(dihydrolipoyl)lysine S-(3-methylbutanoyl)transferase (EC 2.3.1.168), encoded by MDA3823079.1.
- 2-Methylbutyryl-CoA + Dihydrolipoamide <=> CoA + S-(2-Methylbutanoyl)-dihydrolipoamide-E in the cytosol. (S)-2-methylbutanoyl-CoA:enzyme N6-(dihydrolipoyl)lysine S-(2-methylbutanoyl)transferase (EC 2.3.1.168), encoded by MDA3823079.1.
- HMG-CoA <=> 3-Methylglutaconyl-CoA + H2O in the cytosol. (S)-3-Hydroxy-3-methylglutaryl-CoA hydro-lyase (trans-3-methylglutaconyl-CoA-forming) (EC 4.2.1.18), encoded by MDA3823534.1.
- L-Isoleucine + 2-Oxoglutarate <=> L-Glutamate + 3MOP in the cytosol. L-Isoleucine:2-oxoglutarate aminotransferase (EC 2.6.1.42), encoded by MDA3822937.1.
- L-Valine + 2-Oxoglutarate <=> L-Glutamate + 3-Methyl-2-oxobutanoate in the cytosol. L-Valine:2-oxoglutarate aminotransferase (EC 2.6.1.42, 2.6.1.6), encoded by MDA3822937.1.
- 2-Oxoglutarate + L-Leucine <=> 4MOP + L-Glutamate in the cytosol. L-Leucine:2-oxoglutarate aminotransferase (EC 2.6.1.42, 2.6.1.6, 2.6.1.67), encoded by MDA3822937.1.
- L-methylmalonyl-CoA <=> Succinyl-CoA in the cytosol. (R)-Methylmalonyl-CoA CoA-carbonylmutase (EC 5.4.99.2), encoded by MDA3823738.1 or MDA3823739.1.
- Dimethylacryloyl-CoA + ATP + H2CO3 => ADP + Phosphate + H+ + 3-Methylglutaconyl-CoA in the cytosol. 3-Methylcrotonoyl-CoA:carbon-dioxide ligase (ADP-forming) (EC 6.4.1.4), encoded by MDA3823533.1.
- Acetyl-CoA + Propionyl-CoA <=> 2-Methylacetoacetyl-CoA + CoA in the cytosol. acetyl-CoA:propanoyl-CoA 2-C-acetyltransferase (EC 2.3.1.16, 2.3.1.9), encoded by MDA3822261.1.